Fatty acid synthesis in an organism or community that the file does not name
Subsystem of 1334_or_mb1_mdr_rdr_dp_mb2_lib_bz_fix (JorgeAEP/JorgeEspejel_MasterThesis), a genome-scale metabolic model of an organism or community that the file does not name. It holds 9 reactions and 3 genes.
The model file names no subsystems; reactions are grouped by the subsystem or pathway that their identifiers have in BiGG, VMH, KEGG or MetaCyc, so a group may be only a fragment of its pathway.

1. B-ketoacyl synthetase (Iso-C14:0) (KAS1), EC 2.3.1.41
   14 H+ + Isobutyryl-CoA + 5 Malonyl CoA + 10 NADPH -> 5 CO2 + 6 CoA + Fatty acid (Iso-C14:0) + 4 H2O + 10 NADP+  (cytosol)
   Genes: (BIPGIN_01816 and BIPGIN_03379) or (BIPGIN_01816 and BIPGIN_03379 and BIPGIN_03761)

2. B-ketoacyl synthetase (Iso-C17:0) (KAS11), EC 2.3.1.41
   17 H+ + Isovaleryl-CoA + 6 Malonyl CoA + 12 NADPH -> 6 CO2 + 7 CoA + Fatty acid (Iso-C17:0) + 5 H2O + 12 NADP+  (cytosol)
   Genes: (BIPGIN_01816 and BIPGIN_03379) or (BIPGIN_01816 and BIPGIN_03379 and BIPGIN_03761)

3. B-ketoacyl synthetase (Anteiso-C17:0) (KAS12), EC 2.3.1.41
   2-Methylbutanoyl-CoA + 17 H+ + 6 Malonyl CoA + 12 NADPH -> 6 CO2 + 7 CoA + Fatty acid (Anteiso-C17:0) + 5 H2O + 12 NADP+  (cytosol)
   Genes: (BIPGIN_01816 and BIPGIN_03379) or (BIPGIN_01816 and BIPGIN_03379 and BIPGIN_03761)

4. B-ketoacyl synthetase (octadecanoate) (KAS13), EC 2.3.1.41
   Acetyl-CoA + 23 H+ + 8 Malonyl CoA + 16 NADPH -> 8 CO2 + 9 CoA + 7 H2O + 16 NADP+ + Octadecanoate (n-C18:0)  (cytosol)
   Genes: (BIPGIN_01816 and BIPGIN_03379) or (BIPGIN_01816 and BIPGIN_03379 and BIPGIN_03761)

5. B-ketoacyl synthetase (n-C18:1) (KAS17)
   Acetyl-CoA + 22 H+ + 8 Malonyl CoA + 15 NADPH -> 8 CO2 + 9 CoA + 7 H2O + 15 NADP+ + Octadecenoate (n-C18:1)  (cytosol)
   Genes: (BIPGIN_01816 and BIPGIN_03379) or (BIPGIN_01816 and BIPGIN_03379 and BIPGIN_03761)

6. B-ketoacyl synthetase (Iso-C15:0) (KAS3), EC 2.3.1.41
   14 H+ + Isovaleryl-CoA + 5 Malonyl CoA + 10 NADPH -> 5 CO2 + 6 CoA + Fatty acid (Iso-C15:0) + 4 H2O + 10 NADP+  (cytosol)
   Genes: (BIPGIN_01816 and BIPGIN_03379) or (BIPGIN_01816 and BIPGIN_03379 and BIPGIN_03761)

7. B-ketoacyl synthetase (Anteiso-C15:0) (KAS4), EC 2.3.1.41
   2-Methylbutanoyl-CoA + 14 H+ + 5 Malonyl CoA + 10 NADPH -> 5 CO2 + 6 CoA + Fatty acid (Anteiso-C15:0) + 4 H2O + 10 NADP+  (cytosol)
   Genes: (BIPGIN_01816 and BIPGIN_03379) or (BIPGIN_01816 and BIPGIN_03379 and BIPGIN_03761)

8. B-ketoacyl synthetase (Iso-C16:0) (KAS6), EC 2.3.1.41
   17 H+ + Isobutyryl-CoA + 6 Malonyl CoA + 12 NADPH -> 6 CO2 + 7 CoA + Fatty acid (iso-C16:0) + 5 H2O + 12 NADP+  (cytosol)
   Genes: (BIPGIN_01816 and BIPGIN_03379) or (BIPGIN_01816 and BIPGIN_03379 and BIPGIN_03761)

9. B-ketoacyl synthetase (n-C16:1) (KAS7)
   Acetyl-CoA + 19 H+ + 7 Malonyl CoA + 13 NADPH -> 7 CO2 + 8 CoA + 6 H2O + Hexadecenoate (n-C16:1) + 13 NADP+  (cytosol)
   Genes: (BIPGIN_01816 and BIPGIN_03379) or (BIPGIN_01816 and BIPGIN_03379 and BIPGIN_03761)

Genes: BIPGIN_01816, BIPGIN_03379, BIPGIN_03761